A KEGG organism pathway
Organism: Staphylococcus succinus (Prokaryotes > Bacteria > Bacilli > Staphylococcus)
The steps and any description are KEGG's general ones. This genome's genes are matched to them by orthology.
Only part of this genome's gene assignments is listed here. (part 2 of 2)

Further reactions
* 4,4'-Diaponeurosporenic acid <=> Glucosyl-4,4'-diaponeurosporenoate (R07655, EC 2.4.1.-). Catalysed by 4,4'-diaponeurosporenoate glycosyltransferase: ACSSAF_13670.
* Acetyl-CoA <=> Malonyl-CoA. ATP + Acetyl-CoA + HCO3- <=> ADP + Orthophosphate + Malonyl-CoA (R00742, EC 6.4.1.2). Catalysed by acetyl-CoA carboxylase, biotin carboxylase subunit: accC (ACSSAF_06860); acetyl-CoA carboxylase carboxyl transferase subunit beta: accD (ACSSAF_05655).
* Acetate <=> Acetyl-CoA. ATP + Acetate + CoA <=> AMP + Diphosphate + Acetyl-CoA (R00235, EC 6.2.1.1). Catalysed by acetyl-CoA synthetase: acsA (ACSSAF_05480), mbcS (ACSSAF_12515).
* Acetaldehyde <=> Acetate. Acetaldehyde + NADP+ + H2O <=> Acetate + NADPH + H+ (R00711, EC 1.2.1.-). Catalysed by aldehyde dehydrogenase: exaC (ACSSAF_00980).
* Malonyl-CoA <=> Dodecanoyl-[acyl-carrier protein]. Malonyl-CoA + Acetyl-CoA <=> Dodecanoyl-[acyl-carrier protein] (R11671). Catalysed by 3-oxoacyl-[acyl-carrier protein] reductase: fabG (ACSSAF_08440); enoyl-[acyl-carrier protein] reductase I: fabI (ACSSAF_09450).
* Oxaloacetate <=> Phosphoenolpyruvate. ATP + Oxaloacetate <=> ADP + Phosphoenolpyruvate + CO2 (R00341, EC 4.1.1.49). Catalysed by phosphoenolpyruvate carboxykinase (ATP): pckA (ACSSAF_05225).
* Phosphoenolpyruvate + Glycerone <=> Pyruvate + Glycerone phosphate (R01012, EC 2.7.1.121). Catalysed by phosphoenolpyruvate---glycerone phosphotransferase subunit DhaK: dhaK (ACSSAF_10935).
* Pyruvate <=> Phosphoenolpyruvate. ATP + Pyruvate <=> ADP + Phosphoenolpyruvate (R00200, EC 2.7.1.40). Catalysed by pyruvate kinase: pyk (ACSSAF_05670).
* Pyruvate <=> Acetyl-CoA. Pyruvate + CoA + NAD+ <=> Acetyl-CoA + CO2 + NADH + H+ (R00209, EC 1.2.1.104). Catalysed by pyruvate dehydrogenase E1 component subunit alpha: pdhA (ACSSAF_09075); dihydrolipoyl dehydrogenase: lpdA.
* Dimethylallyl diphosphate <=> tRNA containing 6-isopentenyladenosine. Dimethylallyl diphosphate + tRNA adenine <=> Diphosphate + tRNA containing 6-isopentenyladenosine (R01122, EC 2.5.1.75). Catalysed by tRNA dimethylallyltransferase: miaA (ACSSAF_08050).
* (S)-2-Acetolactate <=> (R)-Acetoin. (S)-2-Acetolactate <=> (R)-Acetoin + CO2 (R02948, EC 4.1.1.5). Catalysed by acetolactate decarboxylase: budA (ACSSAF_02200).
* 2-Oxoglutarate <=> Succinyl-CoA. 2-Oxoglutarate + CoA + NAD+ <=> Succinyl-CoA + CO2 + NADH + H+ (R08549, EC 1.2.1.105). Catalysed by dihydrolipoyl dehydrogenase: lpdA; 2-oxoglutarate dehydrogenase E2 component (dihydrolipoamide succinyltransferase): sucB (ACSSAF_07355).
* L-Glutamate <=> 2-Oxoglutarate. 2 L-Glutamate + NADP+ <=> L-Glutamine + 2-Oxoglutarate + NADPH + H+ (R00114, EC 1.4.1.13). Catalysed by glutamate synthase (NADPH) large chain: gltB (ACSSAF_12090).
* N-Acetyl-L-glutamate <=> N-Acetyl-L-glutamate 5-phosphate. ATP + N-Acetyl-L-glutamate <=> ADP + N-Acetyl-L-glutamate 5-phosphate (R02649, EC 2.7.2.8). Catalysed by acetylglutamate kinase: argB (ACSSAF_01340).
* Uroporphyrinogen I <=> Coproporphyrinogen I. Uroporphyrinogen I <=> Coproporphyrinogen I + 4 CO2 (R04972, EC 4.1.1.37). Catalysed by uroporphyrinogen decarboxylase: hemE.
* Coproporphyrinogen III <=> Coproporphyrin III. Coproporphyrinogen III + 3 Oxygen <=> Coproporphyrin III + 3 Hydrogen peroxide (R04178, EC 1.3.3.15). Catalysed by protoporphyrinogen/coproporphyrinogen III oxidase: hemY.
* Heme <=> Heme O. Heme + H2O + trans,trans-Farnesyl diphosphate <=> Heme O + Diphosphate (R07411, EC 2.5.1.141). Catalysed by heme o synthase: cyoE (ACSSAF_08960).
* 3-Phospho-D-glycerate <=> 3-Phosphonooxypyruvate. 3-Phospho-D-glycerate + NAD+ <=> 3-Phosphonooxypyruvate + NADH + H+ (R01513, EC 1.1.1.95). Catalysed by D-3-phosphoglycerate dehydrogenase / 2-oxoglutarate reductase: serA (ACSSAF_05520).
* L-Serine <=> Pyruvate. L-Serine <=> Pyruvate + Ammonia (R00220, EC 4.3.1.19). Catalysed by threonine dehydratase: ilvA (ACSSAF_04220).
* L-Cystathionine <=> L-Homocysteine. L-Cystathionine + H2O <=> L-Homocysteine + Ammonia + Pyruvate (R01286, EC 4.4.1.13). Catalysed by cysteine-S-conjugate beta-lyase: metC (ACSSAF_12680).
* 2-(2'-Methylthio)ethylmalic acid <=> 3-(2'-Methylthio)ethylmalic acid (R08620, EC 4.2.1.170). Catalysed by 3-isopropylmalate/(R)-2-methylmalate dehydratase large subunit: leuC.
* L-Homocysteine <=> L-Methionine. 5-Methyltetrahydropteroyltri-L-glutamate + L-Homocysteine <=> Tetrahydropteroyltri-L-glutamate + L-Methionine (R04405, EC 2.1.1.14). Catalysed by 5-methyltetrahydropteroyltriglutamate--homocysteine methyltransferase: metE (ACSSAF_12690).
* L-Homocysteine <=> L-Methionine. S-Methyl-L-methionine + L-Homocysteine <=> 2 L-Methionine (R11063, EC 2.1.1.10). Catalysed by homocysteine S-methyltransferase: mmuM (ACSSAF_11420).
* 2-Phospho-D-glycerate <=> Phosphoenolpyruvate. 2-Phospho-D-glycerate <=> Phosphoenolpyruvate + H2O (R00658, EC 4.2.1.11). Catalysed by enolase 1/2/3: eno (ACSSAF_10265).
* 2-Phospho-D-glycerate <=> 3-Phospho-D-glycerate (R01518, EC 5.4.2.12). Catalysed by 2,3-bisphosphoglycerate-independent phosphoglycerate mutase: gpmI (ACSSAF_10270).
* Ammonia <=> L-Glutamine. L-Glutamine + H2O <=> L-Glutamate + Ammonia (R00256, EC 3.5.1.2, 6.3.5.5). Catalysed by carbamoyl-phosphate synthase large subunit: carB; phosphoribosylformylglycinamidine synthase subunit PurQ / glutaminase: purQ (ACSSAF_09200).
* L-Proline <=> (S)-1-Pyrroline-5-carboxylate. L-Proline + NAD+ <=> (S)-1-Pyrroline-5-carboxylate + NADH + H+ (R01248, EC 1.5.1.2). Catalysed by pyrroline-5-carboxylate reductase: proC (ACSSAF_06975).
* L-Proline <=> (S)-1-Pyrroline-5-carboxylate. L-Proline + NADP+ <=> (S)-1-Pyrroline-5-carboxylate + NADPH + H+ (R01251, EC 1.5.1.2). Catalysed by pyrroline-5-carboxylate reductase: proC.
* ATP + Glycerol <=> ADP + sn-Glycerol 3-phosphate (R00847, EC 2.7.1.30). Catalysed by glycerol kinase: glpK (ACSSAF_08065).
* ADP <=> ATP. ATP + NDP <=> ADP + Nucleoside triphosphate (R00331, EC 2.7.4.6). Catalysed by nucleoside-diphosphate kinase: ndk (ACSSAF_07110).
* N-Acetyl-L-glutamate 5-semialdehyde <=> N-Acetyl-L-glutamate 5-phosphate. N-Acetyl-L-glutamate 5-semialdehyde + Orthophosphate + NADP+ <=> N-Acetyl-L-glutamate 5-phosphate + NADPH + H+ (R03443, EC 1.2.1.38). Catalysed by N-acetyl-gamma-glutamyl-phosphate reductase: argC (ACSSAF_01330).
* D-Ribulose 5-phosphate <=> D-Xylulose 5-phosphate (R01529, EC 5.1.3.1). Catalysed by ribulose-phosphate 3-epimerase: rpe (ACSSAF_08500).
* D-Fructose 6-phosphate <=> D-Fructose 1,6-bisphosphate. ATP + D-Fructose 6-phosphate <=> ADP + D-Fructose 1,6-bisphosphate (R00756, EC 2.7.1.11). Catalysed by 6-phosphofructokinase 1: pfkA (ACSSAF_05665).
* D-Fructose 1,6-bisphosphate <=> Glycerone phosphate + D-Glyceraldehyde 3-phosphate (R01068, EC 4.1.2.13). Catalysed by fructose-bisphosphate aldolase, class II: fdaB (ACSSAF_03910).
* D-Glyceraldehyde 3-phosphate <=> Glycerone phosphate (R01015, EC 5.3.1.1). Catalysed by triosephosphate isomerase (TIM): tpiA (ACSSAF_10275).
* D-Glyceraldehyde 3-phosphate <=> 3-Phospho-D-glyceroyl phosphate. D-Glyceraldehyde 3-phosphate + Orthophosphate + NAD+ <=> 3-Phospho-D-glyceroyl phosphate + NADH + H+ (R01061, EC 1.2.1.12, 1.2.1.59). Catalysed by glyceraldehyde 3-phosphate dehydrogenase (phosphorylating): gap (ACSSAF_10285); glyceraldehyde-3-phosphate dehydrogenase (NAD(P)+) (phosphorylating): gap (ACSSAF_05715).
* D-Glyceraldehyde 3-phosphate <=> 3-Phospho-D-glyceroyl phosphate. D-Glyceraldehyde 3-phosphate + Orthophosphate + NADP+ <=> 3-Phospho-D-glyceroyl phosphate + NADPH + H+ (R01063, EC 1.2.1.59). Catalysed by glyceraldehyde-3-phosphate dehydrogenase (NAD(P)+) (phosphorylating): gap.
* D-Glyceraldehyde 3-phosphate + D-Fructose 6-phosphate <=> D-Erythrose 4-phosphate + D-Xylulose 5-phosphate. D-Fructose 6-phosphate + D-Glyceraldehyde 3-phosphate <=> D-Erythrose 4-phosphate + D-Xylulose 5-phosphate (R01067, EC 2.2.1.1). Catalysed by transketolase: tkt (ACSSAF_07900).
* D-Glyceraldehyde 3-phosphate + Sedoheptulose 7-phosphate <=> D-Xylulose 5-phosphate + D-Ribose 5-phosphate. Sedoheptulose 7-phosphate + D-Glyceraldehyde 3-phosphate <=> D-Ribose 5-phosphate + D-Xylulose 5-phosphate (R01641, EC 2.2.1.1). Catalysed by transketolase: tkt.
* D-Ribose 5-phosphate <=> D-Ribulose 5-phosphate (R01056, EC 5.3.1.6). Catalysed by ribose 5-phosphate isomerase A: ACSSAF_02935; ribose 5-phosphate isomerase B: rpiB (ACSSAF_02735).
* 2-Oxoadipate <=> Glutaryl-CoA. 2-Oxoadipate + CoA + NAD+ <=> Glutaryl-CoA + CO2 + NADH + H+ (R01933, EC 1.2.1.-). Catalysed by dihydrolipoyl dehydrogenase: lpdA; 2-oxoglutarate dehydrogenase E2 component (dihydrolipoamide succinyltransferase): sucB.
* Indole <=> L-Tryptophan. L-Serine + Indole <=> L-Tryptophan + H2O (R00674, EC 4.2.1.20). Catalysed by tryptophan synthase alpha chain: trpA.
* 2,3,4,5-Tetrahydrodipicolinate <=> N-Acetyl-L-2-amino-6-oxopimelate. 2,3,4,5-Tetrahydrodipicolinate + Acetyl-CoA + H2O <=> N-Acetyl-L-2-amino-6-oxopimelate + CoA (R04364, EC 2.3.1.89). Catalysed by tetrahydrodipicolinate N-acetyltransferase: dapD (ACSSAF_07465).
* L-Arginine <=> Urea + L-Ornithine. L-Arginine + H2O <=> L-Ornithine + Urea (R00551, EC 3.5.3.1). Catalysed by arginase: rocF (ACSSAF_03715).
* Isocitrate <=> Oxalosuccinate. Isocitrate + NADP+ <=> Oxalosuccinate + NADPH + H+ (R01899, EC 1.1.1.42). Catalysed by isocitrate dehydrogenase: icd (ACSSAF_05685).
* Oxalosuccinate <=> 2-Oxoglutarate. Oxalosuccinate <=> 2-Oxoglutarate + CO2 (R00268, EC 1.1.1.42). Catalysed by isocitrate dehydrogenase: icd.
* (S)-Malate <=> Fumarate. (S)-Malate <=> Fumarate + H2O (R01082, EC 4.2.1.2). Catalysed by fumarate hydratase, class II: fumC (ACSSAF_04995).
* beta-D-Glucose 6-phosphate <=> D-Glucono-1,5-lactone 6-phosphate. beta-D-Glucose 6-phosphate + NADP+ <=> D-Glucono-1,5-lactone 6-phosphate + NADPH + H+ (R02736, EC 1.1.1.363, 1.1.1.49). Catalysed by glucose-6-phosphate 1-dehydrogenase: zwf (ACSSAF_06965).
* D-Glucono-1,5-lactone 6-phosphate <=> 6-Phospho-D-gluconate. D-Glucono-1,5-lactone 6-phosphate + H2O <=> 6-Phospho-D-gluconate (R02035, EC 3.1.1.31). Catalysed by 6-phosphogluconolactonase: pglS (ACSSAF_04490).
* 6-Phospho-D-gluconate <=> D-Ribulose 5-phosphate. 6-Phospho-D-gluconate + NADP+ <=> D-Ribulose 5-phosphate + CO2 + NADPH + H+ (R01528, EC 1.1.1.44). Catalysed by 6-phosphogluconate dehydrogenase: gndA (ACSSAF_06945).
* 6-Phospho-D-gluconate <=> D-Ribulose 5-phosphate. 6-Phospho-D-gluconate + NAD+ <=> D-Ribulose 5-phosphate + CO2 + NADH + H+ (R10221, EC 1.1.1.343). Catalysed by 6-phosphogluconate dehydrogenase: gndA.
* beta-D-Glucose 6-phosphate <=> D-Glucono-1,5-lactone 6-phosphate. beta-D-Glucose 6-phosphate + NAD+ <=> D-Glucono-1,5-lactone 6-phosphate + NADH + H+ (R10907, EC 1.1.1.363). Catalysed by glucose-6-phosphate 1-dehydrogenase: zwf.
* D-Gluconic acid <=> 6-Phospho-D-gluconate. ATP + D-Gluconic acid <=> ADP + 6-Phospho-D-gluconate (R01737, EC 2.7.1.12). Catalysed by gluconokinase: gntK (ACSSAF_02225).
* L-Homoserine <=> O-Succinyl-L-homoserine. Succinyl-CoA + L-Homoserine <=> CoA + O-Succinyl-L-homoserine (R01777, EC 2.3.1.46). Catalysed by homoserine O-acetyltransferase/O-succinyltransferase: metX (ACSSAF_00060).
* Succinate <=> Succinyl-CoA. ATP + Succinate + CoA <=> ADP + Orthophosphate + Succinyl-CoA (R00405, EC 6.2.1.5). Catalysed by succinyl-CoA synthetase alpha subunit: sucD (ACSSAF_08350); succinyl-CoA synthetase beta subunit: sucC (ACSSAF_08355).
* Succinate <=> Fumarate. Quinone + Succinate <=> Hydroquinone + Fumarate (R02164, EC 1.3.5.1). Catalysed by succinate dehydrogenase flavoprotein subunit: sdhA (ACSSAF_08835); succinate dehydrogenase iron-sulfur subunit: sdhB (ACSSAF_08830).
* L-Threonine <=> 2-Oxobutanoate. L-Threonine <=> 2-Oxobutanoate + Ammonia (R00996, EC 4.3.1.19). Catalysed by threonine dehydratase: ilvA.
* Fe-coproporphyrin III <=> Coproporphyrin III. Fe-coproporphyrin III + 2 H+ <=> Coproporphyrin III + Fe2+ (R11329, EC 4.99.1.9). Catalysed by protoporphyrin/coproporphyrin ferrochelatase: hemH.
* Aminofructose 6-phosphate <=> Iminoerythrose 4-phosphate. Aminofructose 6-phosphate + D-Ribose 5-phosphate <=> Iminoerythrose 4-phosphate + Sedoheptulose 7-phosphate (R06590, EC 2.2.1.1). Catalysed by transketolase: tkt.
* IMP <=> 1-(5'-Phosphoribosyl)-5-formamido-4-imidazolecarboxamide. IMP + H2O <=> 1-(5'-Phosphoribosyl)-5-formamido-4-imidazolecarboxamide (R01127, EC 3.5.4.10). Catalysed by phosphoribosylaminoimidazolecarboxamide formyltransferase / IMP cyclohydrolase: purH (ACSSAF_09175).
* Xanthosine 5'-phosphate <=> Xanthine. Xanthosine 5'-phosphate + Diphosphate <=> Xanthine + 5-Phospho-alpha-D-ribose 1-diphosphate (R02142, EC 2.4.2.22, 2.4.2.8). Catalysed by hypoxanthine phosphoribosyltransferase: hpt (ACSSAF_11845); xanthine phosphoribosyltransferase: xpt (ACSSAF_12290).
* Xanthosine <=> Xanthine. Xanthosine + Orthophosphate <=> Xanthine + alpha-D-Ribose 1-phosphate (R02297, EC 2.4.2.1). Catalysed by purine-nucleoside phosphorylase: deoD (ACSSAF_03840).
* Sulfate <=> Adenylyl sulfate. ATP + Sulfate <=> Diphosphate + Adenylyl sulfate (R00529, EC 2.7.7.4). Catalysed by sulfate adenylyltransferase: sat (ACSSAF_12625).
* (S)-Lactate <=> Pyruvate. (S)-Lactate + NAD+ <=> Pyruvate + NADH + H+ (R00703, EC 1.1.1.27). Catalysed by L-lactate dehydrogenase: ACSSAF_01440.
* 5-Phosphoribosylamine <=> 5-Phospho-alpha-D-ribose 1-diphosphate. 5-Phosphoribosylamine + Diphosphate + L-Glutamate <=> L-Glutamine + 5-Phospho-alpha-D-ribose 1-diphosphate + H2O (R01072, EC 2.4.2.14). Catalysed by amidophosphoribosyltransferase: purF (ACSSAF_09190).
* Apo-[acyl-carrier protein] <=> Acyl-carrier protein. CoA + Apo-[acyl-carrier protein] <=> Adenosine 3',5'-bisphosphate + Acyl-carrier protein (R01625, EC 2.7.8.7). Catalysed by holo-[acyl-carrier protein] synthase: acpS (ACSSAF_04145).
* Bilirubin beta-diglucuronide <=> D-Urobilinogen. Bilirubin beta-diglucuronide + 2 H2O + 3 Reduced acceptor <=> D-Urobilinogen + 2 D-Glucuronate + 3 Acceptor (R04979, EC 3.2.1.31). Catalysed by beta-glucuronidase: uidA (ACSSAF_02250).
* Links (S)-2-Methylbutanoyl-CoA and CoA. (S)-2-Methylbutanoyl-CoA + Enzyme N6-(dihydrolipoyl)lysine <=> CoA + [Dihydrolipoyllysine-residue (2-methylpropanoyl)transferase] S-(2-methylbutanoyl)dihydrolipoyllysine (R03174, EC 2.3.1.168). Catalysed by 2-oxoisovalerate dehydrogenase E2 component (dihydrolipoyl transacylase): ACSSAF_06920.
* 5-Phosphoribosylamine <=> 5'-Phosphoribosylglycinamide. ATP + 5-Phosphoribosylamine + Glycine <=> ADP + Orthophosphate + 5'-Phosphoribosylglycinamide (R04144, EC 6.3.4.13). Catalysed by phosphoribosylamine---glycine ligase: purD (ACSSAF_09170).
* 5'-Phosphoribosylglycinamide <=> 5'-Phosphoribosyl-N-formylglycinamide. 10-Formyltetrahydrofolate + 5'-Phosphoribosylglycinamide <=> Tetrahydrofolate + 5'-Phosphoribosyl-N-formylglycinamide (R04325, EC 2.1.2.2). Catalysed by phosphoribosylglycinamide formyltransferase 1: purN (ACSSAF_09180).
* 5'-Phosphoribosyl-N-formylglycinamide <=> 2-(Formamido)-N1-(5'-phosphoribosyl)acetamidine. ATP + 5'-Phosphoribosyl-N-formylglycinamide + L-Glutamine + H2O <=> ADP + Orthophosphate + 2-(Formamido)-N1-(5'-phosphoribosyl)acetamidine + L-Glutamate (R04463, EC 6.3.5.3). Catalysed by phosphoribosylformylglycinamidine synthase subunit PurS: purS (ACSSAF_09205); phosphoribosylformylglycinamidine synthase subunit PurQ / glutaminase: purQ; phosphoribosylformylglycinamidine synthase subunit PurL: purL (ACSSAF_09195).
* 2-(Formamido)-N1-(5'-phosphoribosyl)acetamidine <=> Aminoimidazole ribotide. ATP + 2-(Formamido)-N1-(5'-phosphoribosyl)acetamidine <=> ADP + Orthophosphate + Aminoimidazole ribotide (R04208, EC 6.3.3.1). Catalysed by phosphoribosylformylglycinamidine cyclo-ligase: purM (ACSSAF_09185).
* Aminoimidazole ribotide <=> 5-Carboxyamino-1-(5-phospho-D-ribosyl)imidazole. ATP + Aminoimidazole ribotide + HCO3- <=> ADP + Orthophosphate + 5-Carboxyamino-1-(5-phospho-D-ribosyl)imidazole (R07404, EC 6.3.4.18). Catalysed by 5-(carboxyamino)imidazole ribonucleotide synthase: purK (ACSSAF_09215).
* 1-(5-Phospho-D-ribosyl)-5-amino-4-imidazolecarboxylate <=> 1-(5'-Phosphoribosyl)-5-amino-4-(N-succinocarboxamide)-imidazole. ATP + 1-(5-Phospho-D-ribosyl)-5-amino-4-imidazolecarboxylate + L-Aspartate <=> ADP + Orthophosphate + 1-(5'-Phosphoribosyl)-5-amino-4-(N-succinocarboxamide)-imidazole (R04591, EC 6.3.2.6). Catalysed by phosphoribosylaminoimidazole-succinocarboxamide synthase: purC (ACSSAF_09210).
* 1-(5'-Phosphoribosyl)-5-amino-4-(N-succinocarboxamide)-imidazole <=> 1-(5'-Phosphoribosyl)-5-amino-4-imidazolecarboxamide. 1-(5'-Phosphoribosyl)-5-amino-4-(N-succinocarboxamide)-imidazole <=> Fumarate + 1-(5'-Phosphoribosyl)-5-amino-4-imidazolecarboxamide (R04559, EC 4.3.2.2). Catalysed by adenylosuccinate lyase: purB (ACSSAF_04550).
* 1-(5'-Phosphoribosyl)-5-amino-4-imidazolecarboxamide <=> 1-(5'-Phosphoribosyl)-5-formamido-4-imidazolecarboxamide. 10-Formyltetrahydrofolate + 1-(5'-Phosphoribosyl)-5-amino-4-imidazolecarboxamide <=> Tetrahydrofolate + 1-(5'-Phosphoribosyl)-5-formamido-4-imidazolecarboxamide (R04560, EC 2.1.2.3). Catalysed by phosphoribosylaminoimidazolecarboxamide formyltransferase / IMP cyclohydrolase: purH.
* UDP-glucose <=> D-Glucose 1-phosphate. UTP + D-Glucose 1-phosphate <=> Diphosphate + UDP-glucose (R00289, EC 2.7.7.9). Catalysed by UTP--glucose-1-phosphate uridylyltransferase: galU (ACSSAF_10700).
* (S)-3-Methyl-2-oxopentanoic acid + Enzyme N6-(lipoyl)lysine <=> [Dihydrolipoyllysine-residue (2-methylpropanoyl)transferase] S-(2-methylbutanoyl)dihydrolipoyllysine + CO2 (R04225, EC 1.2.4.4). Catalysed by 2-oxoisovalerate dehydrogenase E1 component subunit alpha: ACSSAF_06910.
* Enzyme N6-(dihydrolipoyl)lysine + NAD+ <=> Enzyme N6-(lipoyl)lysine + NADH + H+ (R07618, EC 1.8.1.4). Catalysed by dihydrolipoyl dehydrogenase: lpdA.
* Sinigrin-6-phosphate + H2O <=> Allyl isothiocyanate + Sulfate + D-Glucose 6-phosphate (R13792, EC 3.2.1.86). Catalysed by 6-phospho-beta-glucosidase: ACSSAF_02080.

Other genes on the map
* ppdK (ACSSAF_01170): pyruvate, orthophosphate dikinase [K01006; EC 2.7.9.1]
* plsX (ACSSAF_08450): phosphate acyltransferase [K03621; EC 2.3.1.274]

The pathway described above: Biosynthesis of secondary metabolites - Staphylococcus succinus
KEGG pathway ssuc01110

Modules complete in this genome
* Valine/isoleucine biosynthesis, pyruvate => valine / 2-oxobutanoate => isoleucine (M00019)
* Cysteine biosynthesis, serine => cysteine (M00021)
* Shikimate pathway, phosphoenolpyruvate + erythrose-4P => chorismate (M00022)
* Tryptophan biosynthesis, chorismate => tryptophan (M00023)
* Riboflavin biosynthesis, plants and bacteria, GTP => riboflavin/FMN/FAD (M00125)
* Menaquinone biosynthesis, chorismate (+ polyprenyl-PP) => menaquinol (M00116)
* Pantothenate biosynthesis, valine/L-aspartate => pantothenate (M00119)
* Leucine biosynthesis, 2-oxoisovalerate => 2-oxoisocaproate (M00432)
* Staphyloferrin A biosynthesis, L-ornithine => staphyloferrin A (M00876)
* Staphyloxanthin biosynthesis, bacteria, farnesyl-PP => staphyloxanthin (M01038)
